One subsystem of filtered-Reactions.tbl (DriesClose/Validation-PaRMMoSaHN), a genome-scale metabolic model of an organism or community that the file does not name: 4 reactions and 2 genes.

reaction | equation | compartment | EC | gene rule | PMID
deamido-NAD+:ammonia ligase (AMP-forming) | NH3 + ATP + Deamido-NAD → PPi + 2 H+ + NAD + AMP | cytosol | 6.3.5.1 | HFBJIN_05665 | -
Deamido-NAD+:L-glutamine amido-ligase (AMP-forming) | H2O + ATP + L-Glutamine + Deamido-NAD → PPi + 2 H+ + NAD + L-Glutamate + AMP | cytosol | 6.3.5.1 | HFBJIN_05665 | -
Nicotinate D-ribonucleotide:diphosphate phosphoribosyltransferase | PRPP + Niacin → PPi + Nicotinate ribonucleotide | cytosol | 6.3.4.21, 2.4.2.11 | HFBJIN_07460 | -
nicotinic acid mononucleotide pyrophosphorylase | H2O + ATP + PRPP + Niacin → PPi + Phosphate + H+ + ADP + Nicotinate ribonucleotide | cytosol | 6.3.4.21, 2.4.2.11 | HFBJIN_07460 | -

Subsystem: NAD salvage pathway V (PNC V cycle)